Phosphatidylethanolamine Biosynthesis PE(22:5(4Z,7Z,10Z,13Z,16Z)/18:3(9Z,12Z,15Z)) (SMP0150821, PW152490)

Organism: Bos taurus
Category: Metabolite Pathway / Metabolic
Propagated by homology from SMP0015761

Description
Phosphatidylethanolamines (PE) are a class of phospholipids that incorporate a phosphoric acid headgroup into a diacylglycerol backbone. They are the second most abundant phospholipid in eukaryotic cell membranes, and contrary to phosphatidylcholine, it is concentrated with phosphatidylserine in the cell membrane's inner leaflet. In Homo sapiens, there exist two phosphatidylethanolamine biosynthesis pathways. In the visualization, all enzymes that are dark green in colour are membrane-localized. The first pathway synthesizes phosphatidylethanolamine from ethanolamine via the Kennedy pathway. First, the cytosol-localized enzyme choline/ethanolamine kinase catalyzes the conversion of choline into phosphocholine. Second, choline-phosphate cytidylyltransferase, localized to the endoplasmic reticulum membrane, catalyzes the conversion of phosphocholine to CDP-choline. Last, choline/ethanolaminephosphotransferase catalyzes phosphatidylcholine biosynthesis from CDP-choline. It requires either magnesium or manganese ions as cofactors. Phosphatidylethanolamine is also synthesized from phosphatidylserine at the mitochondrial inner membrane by phosphatidylserine decarboxylase. Phosphatidylserine, itself, is synthesized using a base-exchange reaction with phosphatidylcholine. This reaction is catalyzed by phosphatidylserine synthase which is located in the endoplasmic reticulum membrane.

Proteins
Ethanolamine-phosphate cytidylyltransferase (PCYT2, Q5EA75)

Metabolites
Adenosine diphosphate; Adenosine triphosphate; Carbon dioxide; CDP-ethanolamine; Choline; Cytidine monophosphate; Cytidine triphosphate; DG(22:5(4Z,7Z,10Z,13Z,16Z)/18:3(9Z,12Z,15Z)/0:0); Ethanolamine; Hydrogen Ion; L-Serine; O-Phosphoethanolamine; PC(22:5(4Z,7Z,10Z,13Z,16Z)/18:3(9Z,12Z,15Z)); PE(22:5(4Z,7Z,10Z,13Z,16Z)/18:3(9Z,12Z,15Z)); Phosphatidylcholine; PS(22:5(4Z,7Z,10Z,13Z,16Z)/18:3(9Z,12Z,15Z)); Pyrophosphate

Reactions among these elements
1. Ethanolamine + Adenosine triphosphate => O-Phosphoethanolamine + Adenosine diphosphate + Hydrogen Ion; catalyst: Choline/ethanolamine kinase
2. Cytidine triphosphate + O-Phosphoethanolamine => Pyrophosphate + CDP-ethanolamine; catalyst: Ethanolamine-phosphate cytidylyltransferase (PCYT2)
3. CDP-ethanolamine + DG(22:5(4Z,7Z,10Z,13Z,16Z)/18:3(9Z,12Z,15Z)/0:0) => Cytidine monophosphate + PE(22:5(4Z,7Z,10Z,13Z,16Z)/18:3(9Z,12Z,15Z)); catalyst: Choline/ethanolaminephosphotransferase
4. PC(22:5(4Z,7Z,10Z,13Z,16Z)/18:3(9Z,12Z,15Z)) + L-Serine => Choline + PS(22:5(4Z,7Z,10Z,13Z,16Z)/18:3(9Z,12Z,15Z)); catalyst: Phosphatidylserine synthase
5. PS(22:5(4Z,7Z,10Z,13Z,16Z)/18:3(9Z,12Z,15Z)) => PE(22:5(4Z,7Z,10Z,13Z,16Z)/18:3(9Z,12Z,15Z)) + Carbon dioxide; catalyst: Phosphatidylserine decarboxylase

References
PMID 19393038, PMID 16305752, PMID 6859873